Cardiolipin Biosynthesis CL(10:0/a-17:0/i-17:0/i-24:0) (SMP0180026)

Organism: Homo sapiens
Category: Metabolic

Description:
Cardiolipin (CL) is an important component of the inner mitochondrial membrane where it constitutes about 20% of the total lipid composition. It is essential for the optimal function of numerous enzymes that are involved in mitochondrial energy metabolism (Wikipedia). Cardiolipin biosynthesis occurs mainly in the mitochondria, but there also exists an alternative synthesis route for CDP-diacylglycerol that takes place in the endoplasmic reticulum. This second route may supplement this pathway. All membrane-localized enzymes are coloured dark green in the image. First, dihydroxyacetone phosphate (or glycerone phosphate) from glycolysis is used by the cytosolic enzyme glycerol-3-phosphate dehydrogenase [NAD(+)] to synthesize sn-glycerol 3-phosphate. Second, the mitochondrial outer membrane enzyme glycerol-3-phosphate acyltransferase esterifies an acyl-group to the sn-1 position of sn-glycerol 3-phosphate to form 1-acyl-sn-glycerol 3-phosphate (lysophosphatidic acid or LPA). Third, the enzyme 1-acyl-sn-glycerol-3-phosphate acyltransferase converts LPA into phosphatidic acid (PA or 1,2-diacyl-sn-glycerol 3-phosphate) by esterifying an acyl-group to the sn-2 position of the glycerol backbone. PA is then transferred to the inner mitochondrial membrane to continue cardiolipin synthesis. Fourth, magnesium-dependent phosphatidate cytidylyltransferase catalyzes the conversion of PA into CDP-diacylglycerol. Fifth, CDP-diacylglycerol--glycerol-3-phosphate 3-phosphatidyltransferase synthesizes phosphatidylglycerophosphate (PGP). Sixth, phosphatidylglycerophosphatase and protein-tyrosine phosphatase dephosphorylates PGP to form phosphatidylglycerol (PG). Last, cardiolipin synthase catalyzes the synthesis of cardiolipin by transferring a phosphatidyl group from a second CDP-diacylglycerol to PG. It requires a divalent metal cation cofactor.

Reactions among these elements:
1. Dihydroxyacetone phosphate + NADH => Glycerol 3-phosphate + NAD; catalysed by Glycerol-3-phosphate dehydrogenase [NAD(+)], cytoplasmic (GPD1)
2. Decanoyl-CoA + Glycerol 3-phosphate => Coenzyme A + LysoPA(10:0/0:0); catalysed by Glycerol-3-phosphate acyltransferase (GPAM), glycerol-3-phosphate acyltransferase
3. LysoPA(10:0/0:0) + Anteisoheptadecanoyl-CoA => Coenzyme A + PA(10:0/a-17:0); catalysed by 1-Acyl-sn-glycerol-3-phosphate acyltransferase epsilon

Proteins:
Glycerol-3-phosphate dehydrogenase [NAD(+)], cytoplasmic (GPD1, P21695); 1-Acyl-sn-glycerol-3-phosphate acyltransferase epsilon (AGPAT5, Q9NUQ2); Phosphatidate cytidylyltransferase 2 (CDS2, O95674); CDP-diacylglycerol--glycerol-3-phosphate 3-phosphatidyltransferase, mitochondrial (PGS1, Q32NB8); Phosphatidylglycerophosphatase and protein-tyrosine phosphatase 1 (PTPMT1, Q8WUK0); Cardiolipin synthase (CRLS1, Q9UJA2); Glycerol-3-phosphate acyltransferase

Genes in the diagram:
GPAM

Metabolites:
Anteisoheptadecanoyl-CoA; CDP-DG(i-17:0/i-24:0); Coenzyme A; Cytidine monophosphate; Cytidine triphosphate; Decanoyl-CoA; Dihydroxyacetone phosphate; Glycerol 3-phosphate; Hydrogen Ion; LysoPA(10:0/0:0); NAD; NADH; PA(10:0/a-17:0); PG(16:0/16:0); Phosphate; Pyrophosphate; Water

References:
PMID 16678169, PMID 21173190, PMID 22409430, PMID 18238778, PMID 24549054, PMID 7772607, PMID 14702039, PMID 17974005